A KEGG organism pathway
Organism: Methanobacterium sp. MB1 (Prokaryotes > Archaea > Methanobacteriota > Methanobacterium)
Derived from the reference map by orthology, which does not show that the pathway is active here.

[Reaction sequence 1]
(1) L-Aspartate => Iminoaspartate. L-Aspartate + NAD+ <=> Iminoaspartate + NADH + H+ (R07410, EC 1.4.1.21). Catalysed by aspartate dehydrogenase: nadX (MBMB1_1584). Alternatively: L-Aspartate + NADP+ <=> Iminoaspartate + NADPH + H+ (R07407, EC 1.4.1.21). Catalysed by aspartate dehydrogenase: nadX.
(2) Iminoaspartate => Quinolinate. Quinolinate + 2 H2O + Orthophosphate <=> Iminoaspartate + Glycerone phosphate (R04292, EC 2.5.1.72). Catalysed by quinolinate synthase: nadA (MBMB1_1438).
(3) Quinolinate => Nicotinate D-ribonucleotide. Nicotinate D-ribonucleotide + Diphosphate + CO2 <=> Quinolinate + 5-Phospho-alpha-D-ribose 1-diphosphate (R03348, EC 2.4.2.19). Catalysed by nicotinate-nucleotide pyrophosphorylase (carboxylating): nadC (MBMB1_1333).
(4) Nicotinate D-ribonucleotide <=> Deamino-NAD+. ATP + Nicotinate D-ribonucleotide <=> Diphosphate + Deamino-NAD+ (R03005, EC 2.7.7.1). Catalysed by nicotinamide-nucleotide adenylyltransferase: MBMB1_0916.
(5) Deamino-NAD+ => NAD+. ATP + Deamino-NAD+ + Ammonia <=> AMP + Diphosphate + NAD+ (R00189, EC 6.3.1.5). Catalysed by NAD+ synthase: nadE (MBMB1_0058).

[Further reactions]
- Nicotinate D-ribonucleotide => Nicotinate D-ribonucleoside. Nicotinate D-ribonucleotide + H2O <=> Nicotinate D-ribonucleoside + Orthophosphate (R03346, EC 3.1.3.5). Catalysed by 5'/3'-nucleotidase: surE (MBMB1_2054).
- Deamino-NAD+ => Nicotinate D-ribonucleotide. Deamino-NAD+ + H2O <=> AMP + Nicotinate D-ribonucleotide (R03004, EC 3.6.1.22). Catalysed by NAD+ diphosphatase: MBMB1_1033.
- NAD+ => Nicotinamide D-ribonucleotide. NAD+ + H2O <=> AMP + Nicotinamide D-ribonucleotide (R00103, EC 3.6.1.22). Catalysed by NAD+ diphosphatase: MBMB1_1033.
- Nicotinamide D-ribonucleotide <=> NAD+. ATP + Nicotinamide D-ribonucleotide <=> Diphosphate + NAD+ (R00137, EC 2.7.7.1). Catalysed by nicotinamide-nucleotide adenylyltransferase: MBMB1_0916.
- NAD+ => NADP+. ATP + NAD+ <=> ADP + NADP+ (R00104, EC 2.7.1.23). Catalysed by NAD+ kinase: ppnK (MBMB1_0354).
- Nicotinamide D-ribonucleotide => Nicotinamide-beta-riboside. Nicotinamide D-ribonucleotide + H2O <=> Nicotinamide-beta-riboside + Orthophosphate (R02323, EC 3.1.3.5). Catalysed by 5'/3'-nucleotidase: surE.

Name of this pathway: Nicotinate and nicotinamide metabolism - Methanobacterium sp. MB1
KEGG pathway meth00760
Class: Metabolism > Metabolism of cofactors and vitamins
